C_scindens_ATCC35704 (cumbof/muODE): methyl ketone biosynthesis (engineered)
Organism: an organism or community that the file does not name
5 reactions and 1 gene.

- H+ + O2 + strcoa => H2O2 + (2E)-Octadecenoyl-CoA in the cytosol. acyl-CoA oxidase (octadecanoyl-CoA), peroxisomal (EC 1.3.3.6), encoded by CP036170_1_583.
- O2 + Palmitoyl-CoA => H2O2 + (2E)-Hexadecenoyl-CoA in the cytosol. acyl-CoA oxidase (hexadecanoyl-CoA), peroxisomal (EC 1.3.3.6), encoded by CP036170_1_583.
- O2 + Myristoyl-CoA => H2O2 + (2E)-Tetradecenoyl-CoA in the cytosol. acyl-CoA oxidase (EC 1.3.3.6), encoded by CP036170_1_583.
- O2 + Lauroyl-CoA => H2O2 + (2E)-Dodecenoyl-CoA in the cytosol. acyl-CoA oxidase (dodecanoyl-CoA), peroxisomal (EC 1.3.3.6), encoded by CP036170_1_583.
- O2 + Decanoyl-CoA => H2O2 + (2E)-Decenoyl-CoA in the cytosol. acyl-CoA oxidase (decanoyl-CoA), peroxisomal (EC 1.3.3.6), encoded by CP036170_1_583.